Cardiolipin Biosynthesis CL(15:0/i-19:0/i-20:0/22:0) (SMP0279863)

Organism: Mus musculus
Category: Metabolite Pathway / Metabolic

Description:
Cardiolipin (CL) is an important component of the inner mitochondrial membrane where it constitutes about 20% of the total lipid composition. It is essential for the optimal function of numerous enzymes that are involved in mitochondrial energy metabolism (Wikipedia). Cardiolipin biosynthesis occurs mainly in the mitochondria, but there also exists an alternative synthesis route for CDP-diacylglycerol that takes place in the endoplasmic reticulum. This second route may supplement this pathway. All membrane-localized enzymes are coloured dark green in the image. First, dihydroxyacetone phosphate (or glycerone phosphate) from glycolysis is used by the cytosolic enzyme glycerol-3-phosphate dehydrogenase [NAD(+)] to synthesize sn-glycerol 3-phosphate. Second, the mitochondrial outer membrane enzyme glycerol-3-phosphate acyltransferase esterifies an acyl-group to the sn-1 position of sn-glycerol 3-phosphate to form 1-acyl-sn-glycerol 3-phosphate (lysophosphatidic acid or LPA). Third, the enzyme 1-acyl-sn-glycerol-3-phosphate acyltransferase converts LPA into phosphatidic acid (PA or 1,2-diacyl-sn-glycerol 3-phosphate) by esterifying an acyl-group to the sn-2 position of the glycerol backbone. PA is then transferred to the inner mitochondrial membrane to continue cardiolipin synthesis. Fourth, magnesium-dependent phosphatidate cytidylyltransferase catalyzes the conversion of PA into CDP-diacylglycerol. Fifth, CDP-diacylglycerol--glycerol-3-phosphate 3-phosphatidyltransferase synthesizes phosphatidylglycerophosphate (PGP). Sixth, phosphatidylglycerophosphatase and protein-tyrosine phosphatase dephosphorylates PGP to form phosphatidylglycerol (PG). Last, cardiolipin synthase catalyzes the synthesis of cardiolipin by transferring a phosphatidyl group from a second CDP-diacylglycerol to PG. It requires a divalent metal cation cofactor.

References:
PMID 3027100, PMID 3755721, PMID 3015943, PMID 1721057, PMID 16682971, PMID 16141072